One subsystem of Escherichia coli str. K-12 substr. MG1655 (jmcamza/biotech-strains-gems), a genome-scale metabolic model of Escherichia coli: 3 reactions and 13 genes.
The model file names no subsystems; reactions are grouped by the subsystem or pathway that their identifiers have in BiGG, VMH, KEGG or MetaCyc, so a group may be only a fragment of its pathway.

- ATP [cytosol] + H2O [cytosol] + L-Arginine [extracellular space] → ADP [cytosol] + L-Arginine [cytosol] + H+ [cytosol] + Phosphate [cytosol]. L-arginine transport via ABC system (EC 3.6.3.21), encoded by (NP_415381.1 and NP_415382.1 and NP_415383.1 and NP_415385.1) or (NP_416809.1 and NP_416810.1 and NP_416811.1 and NP_416813.1).
- ATP [cytosol] + H2O [cytosol] + L-Lysine [extracellular space] → ADP [cytosol] + H+ [cytosol] + L-Lysine [cytosol] + Phosphate [cytosol]. L-lysine transport via ABC system (EC 3.6.3.21), encoded by NP_416809.1 and NP_416810.1 and NP_416811.1 and NP_416813.1.
- ATP [cytosol] + H2O [cytosol] + L-Threonine [extracellular space] → ADP [cytosol] + H+ [cytosol] + Phosphate [cytosol] + L-Threonine [cytosol]. L-threonine transport via ABC system, encoded by NP_417911.4 and NP_417912.1 and NP_417913.1 and NP_417914.1 and YP_026223.1.

Subsystem: ATP-driven transport